Fructose and mannose metabolism in Escherichia coli EC1856
Subsystem of AGORA2 Escherichia coli EC1856, a genome-scale metabolic model of Escherichia coli EC1856, version 2.01. It holds 33 reactions and 58 genes.

1. Alditol:NADP+ 1-oxidoreductase (ADTLOR)
   Glycitol + NADP+ <-> Aldose + H+ + NADPH  (cytosol)
   Genes: WP_001186359.1

2. Alditol:NAD+ 1-oxidoreductase (ALDTLOR)
   Glycitol + NAD+ <-> Aldose + H+ + NADH  (cytosol)
   Genes: WP_001186359.1

3. alpha-D-Glucose:NADP+ 1-oxidoreductase (AGOR)
   NADP+ + D-glucitol <-> D-glucose + H+ + NADPH  (cytosol)
   Genes: WP_001186359.1

4. xylose isomerase (XYLI2), EC 5.3.1.5
   D-glucose <-> D-Fructose  (cytosol)
   Genes: (ECEC1856_RS04720 or WP_001149589.1) or (ECEC1856_RS02285 or WP_000789986.1)
   MetaNetX MNXR93649

5. D-Fructose 2-phosphate phosphatase (DF2PP)
   beta-D-Fructose 2-phosphate + H2O <-> D-Fructose + H+ + phosphate  (cytosol)
   Genes: WP_001302045.1

6. Hexokinase (D-Fructose:ATP) (HEX7), EC 2.7.1.1, 2.7.1.4
   ATP + D-Fructose -> ADP + D-Fructose 6-phosphate + H+  (cytosol)
   KEGG R00867; MetaNetX MNXR100614

7. ADP:D-fructose-6-phosphate 1-phosphotransferase (ADP1P)
   ADP + D-Fructose 6-phosphate <-> AMP + D-Fructose 1,6-bisphosphate + H+  (cytosol)
   Genes: WP_001300603.1 or ECEC1856_RS03630 or WP_000621641.1

8. mannitol-1-phosphate 5-dehydrogenase (M1PD), EC 1.1.1.17
   D-Mannitol 1-phosphate + NAD+ <-> D-Fructose 6-phosphate + H+ + NADH  (cytosol)
   Genes: (ECEC1856_RS04600 or WP_000645404.1 or WP_071525045.1) or (ECEC1856_RS04600 or WP_071525045.1 or WP_000645404.1)
   MetaNetX MNXR83262

9. Mannose-6-Phosphate Isomerase (MAN6PI), EC 5.3.1.8
   D-Mannose 6-phosphate <-> D-Fructose 6-phosphate  (cytosol)
   Genes: ECEC1856_RS12805 or ECEC1856_RS12895 or WP_001170658.1 or ECEC1856_RS15425
   KEGG R01819; MetaNetX MNXR101382

10. sorbitol-6-phosphate dehydrogenase (SBTPD), EC 1.1.1.140
   NAD+ + D-Sorbitol 6-phosphate <-> D-Fructose 6-phosphate + H+ + NADH  (cytosol)
   Genes: (ECEC1856_RS02310 or ECEC1856_RS09075 or WP_001195421.1) or (ECEC1856_RS02310 or ECEC1856_RS09075 or WP_001195421.1)
   MetaNetX MNXR84172

11. Ketohexokinase (KHK), EC 2.7.1.3
   ATP + D-Fructose -> ADP + D-Fructose 1-phosphate + H+  (cytosol)
   Genes: ECEC1856_RS02550
   Rhea 18148; KEGG R00866; MetaNetX MNXR100936

12. D-Fructose 1-Phosphate D-Glyceraldehyde-3-Phosphate-Lyase (FBA2), EC 4.1.2.13
   D-Fructose 1-phosphate <-> Dihydroxyacetone phosphate + D-Glyceraldehyde  (cytosol)
   Genes: (ECEC1856_RS07935 or ECEC1856_RS30910) or WP_000440791.1
   Rhea 30854; KEGG R02568; MetaNetX MNXR99460

13. L-fuculose 1-phosphate aldolase (FCLPA), EC 4.1.2.17
   L-Fuculose 1-phosphate <-> Dihydroxyacetone phosphate + (S)-lactaldehyde  (cytosol)
   Genes: ECEC1856_RS08595 or ECEC1856_RS06945
   MetaNetX MNXR82812

14. Rhamnulose-1-phosphate aldolase (RMPA), EC 4.1.2.19
   L-Rhamnulose 1-phosphate <-> Dihydroxyacetone phosphate + (S)-lactaldehyde  (cytosol)
   Genes: ECEC1856_RS02925 or WP_001179721.1
   MetaNetX MNXR84117

15. Triokinase (TRIOK), EC 2.7.1.28
   ATP + D-Glyceraldehyde -> ADP + Glyceraldehyde 3-phosphate + H+  (cytosol)
   Genes: WP_001301934.1 or WP_000706350.1 or ECEC1856_RS22610
   KEGG R01059; MetaNetX MNXR104940

16. alpha-D-mannosyl-3-phosphoglycerate phosphohydrolase (AMPGPH)
   2-(alpha-D-Mannosyl)-3-phosphoglycerate + H2O <-> H+ + 2(alpha-D-Mannosyl)-D-glycerate + phosphate  (cytosol)
   Genes: WP_001303848.1

17. ATP:erythritol 4-phosphotransferase (ETLPT)
   ATP + Erythritol <-> ADP + D-Erythritol 4-phosphate  (cytosol)
   Genes: WP_000136788.1 or ECEC1856_RS02805

18. Fructose-2, 6-Bisphosphate 2-Phosphatase (FBP26), EC 3.1.3.46
   beta-D-fructofuranose 2,6-bisphosphate(4-) + H2O -> D-Fructose 6-phosphate + phosphate  (cytosol)
   Genes: ECEC1856_RS22815
   KEGG R02731; MetaNetX MNXR99466

19. L-fucose isomerase (FCI), EC 5.3.1.25
   L-fucose <-> L-fuculose  (cytosol)
   Genes: WP_001033899.1 or ECEC1856_RS08585
   MetaNetX MNXR2192

20. L-fuculokinase (FCLK), EC 2.7.1.51
   ATP + L-fuculose -> ADP + L-Fuculose 1-phosphate + H+  (cytosol)
   Genes: ECEC1856_RS08580 or WP_000808390.1
   MetaNetX MNXR2193

21. Fucokinase (FK), EC 2.7.1.52
   ATP + L-fucose -> ADP + L-Fucose 1-phosphate + H+  (cytosol)
   Genes: WP_000091263.1 or ECEC1856_RS11820
   MetaNetX MNXR99595

22. Hexokinase (D-Mannose:ATP) (HEX4), EC 2.7.1.1, 2.7.1.7
   ATP + D-Mannose -> ADP + H+ + D-Mannose 6-phosphate  (cytosol)
   Rhea 11031; KEGG R01326; MetaNetX MNXR95795

23. Phosphomannomutase (PMANM), EC 5.4.2.8
   D-Mannose 1-phosphate <-> D-Mannose 6-phosphate  (cytosol)
   Genes: ECEC1856_RS12900 or ECEC1856_RS12810
   Rhea 11143; KEGG R01818; MetaNetX MNXR101729

24. Mannose-1-Phosphate Guanylyltransferase (GDP) (MAN1PT2), EC 2.7.7.22
   GDP + H+ + D-Mannose 1-phosphate -> GDP-alpha-D-mannose(2-) + phosphate  (cytosol)
   Genes: (ECEC1856_RS12895 or ECEC1856_RS12805) or (ECEC1856_RS12895 or ECEC1856_RS12805)
   Rhea 12908; KEGG R00883; MetaNetX MNXR101376

25. GDP-D-Mannose Dehydratase (GMAND), EC 4.2.1.47
   GDP-alpha-D-mannose(2-) -> GDP-4-dehydro-6-deoxy-alpha-D-mannose(2-) + H2O  (cytosol)
   Genes: ECEC1856_RS12785 or WP_000169624.1 or WP_000048190.1 or ECEC1856_RS12880
   Rhea 23823; KEGG R00888; MetaNetX MNXR100377

26. GDP-L-Fucose Synthase (GFUCS), EC 1.1.1.271
   GDP-4-dehydro-6-deoxy-alpha-D-mannose(2-) + H+ + NADPH -> GDP-L-fucose(2-) + NADP+  (cytosol)
   Genes: ECEC1856_RS12885 or ECEC1856_RS12790
   Rhea 18888; KEGG R05692; MetaNetX MNXR100108

27. Alpha-galactosidase (EC 3.2.1.22) (MANA4)
   H2O + mannotriose (beta-1,4) <-> D-Galactose + Melibiose  (cytosol)
   Genes: ECEC1856_RS01725
   MetaNetX MNXR79744

28. mannitol 1 phosphatase (MNLP)
   H2O + D-Mannitol 1-phosphate -> D-Mannitol + phosphate  (cytosol)
   Genes: ECEC1856_RS19815
   MetaNetX MNXR33003

29. L-rhamnose isomerase (RMI), EC 5.3.1.14
   L-Rhamnose <-> L-Rhamnulose  (cytosol)
   Genes: (WP_001301857.1 or ECEC1856_RS02920) or (WP_001301857.1 or ECEC1856_RS02920)
   MetaNetX MNXR4630

30. rhamnulokinase (RMK), EC 2.7.1.5
   ATP + L-Rhamnulose -> ADP + H+ + L-Rhamnulose 1-phosphate  (cytosol)
   Genes: WP_000144081.1 or ECEC1856_RS02915
   MetaNetX MNXR4631

31. salicylaldehyde:NAD+ oxidoreductase (SCALDOR)
   H2O + NAD+ + Salicylaldehyde <-> 2 H+ + NADH + Salicylic acid, o-Hydroxybenzoic acid  (cytosol)
   Genes: ECEC1856_RS05580 or WP_000799956.1

32. L-sorbose 1-phosphate reductase (SRBL1PR), EC 1.1.1.-
   NADPH + L-Sorbose 1-phosphate <-> NADP+ + D-Sorbitol 6-phosphate  (cytosol)
   Genes: WP_000858545.1 or ECEC1856_RS02335
   MetaNetX MNXR59462

33. Xylitol:NADP+ oxidoreductase (XYLOR), EC 1.1.1.179
   NADP+ + xylitol <-> H+ + NADPH + aldehydo-D-xylose  (cytosol)
   Genes: WP_001186359.1